698952.3 (emmamglass/Gardnerella_Pangenome): Selenocompound metabolism
Organism: Gardnerella vaginalis 0288E
6 reactions and 14 genes.
The model file names no subsystems; reactions are grouped by the subsystem or pathway that their identifiers have in BiGG, VMH, KEGG or MetaCyc, so a group may be only a fragment of its pathway.
The model names genes by KEGG entries, such as gvg:HMPREF0421_20118. These are probably homologs, not this organism's own genes.

reaction | equation | compartment | EC | gene rule | PMID
Hydrogen selenide:NADP+ oxidoreductase | Selenite + 3 NADPH + 4 H+ ⇌ 3 H2O + 3 NADP + Selenide | cytosol | 1.8.1.-, 1.8.1.9 | gvg:HMPREF0421_20118 or cmr:Cycma_1744 or tsm:ASU32_13775 or tvo:TVG1183005 | -
CHLREDRAFT_179884 aminotransferase-like protein [SP:A8JGE3_CHLRE] | Selenocysteine + AH2 ⇌ L-Alanine + Selenide + A | cytosol | 4.4.1.16 | cuj:CUL131002_1183c or rvi:RVIR1_05940 or gvh:HMPREF9231_1026 | -
methaneselenol:NADP+ oxidoreductase | Methylselenic acid + 2 NADPH + 3 H+ ⇌ Methaneselenol + 2 H2O + 2 NADP | cytosol | 1.8.1.9 | gvg:HMPREF0421_20118 or cmr:Cycma_1744 or tsm:ASU32_13775 or tvo:TVG1183005 | -
5-methyltetrahydropteroyltri-L-glutamate:L-selenohomocysteine Se-methyltransferase | Selenohomocysteine + 5-Methyltetrahydropteroyltri-L-glutamate ⇌ Selenomethionine + Tetrahydropteroyltri-L-glutamate | cytosol | 2.1.1.13, 2.1.1.14 | gvh:HMPREF9231_0819 or daa:AKL17_2636 | -
Selenomethionine:tRNAMet ligase (AMP-forming) | ATP + 2 H+ + Selenomethionine + tRNA(Met) ⇌ Selenomethionyl-tRNA(Met) + PPi + AMP | cytosol | 6.1.1.10 | gvg:HMPREF0421_20283 | -
ATP:selenate adenylyltransferase | Selenate + ATP ⇌ PPi + Adenylylselenate | cytosol | 2.7.7.4 | gak:X907_0578 or azt:TSH58p_03810 or abq:ABAZ39_06030 or rpe:RPE_1761 | -

Genes: gvg:HMPREF0421_20118, cmr:Cycma_1744, tsm:ASU32_13775, tvo:TVG1183005, gvh:HMPREF9231_0819, daa:AKL17_2636, cuj:CUL131002_1183c, rvi:RVIR1_05940, gvh:HMPREF9231_1026, gak:X907_0578, azt:TSH58p_03810, abq:ABAZ39_06030, rpe:RPE_1761, gvg:HMPREF0421_20283